Carotenoid biosynthesis in Methanohalobium evestigatum (strain DSM 3721 / OCM 161 / Z-7303)
Subsystem of Path2Models BMID000000140336, a genome-scale metabolic model of Methanohalobium evestigatum (strain DSM 3721 / OCM 161 / Z-7303). It holds 1 reaction and 1 gene.
The model assigns no subsystems; reactions are grouped by the KEGG pathway of their KEGG reaction, so a group may be only a fragment of its pathway. Arrows are two-way because the pipeline did not curate directions.

1. torulene:oxygen 4',5'-oxidoreductase (bond-cleaving) (MNXR9561_i), EC 1.13.11.59
   dioxygen + torulene ⇌ 3-methylbut-2-enal + 4'-apo-beta-carotenal  (intracellular)
   Genes: MetaCyc_GHG3_66_MONOMER